One subsystem of AGORA2 Streptococcus agalactiae GB00241, a genome-scale metabolic model of Streptococcus agalactiae GB00241, version 2.01: 174 reactions and 3 genes.

1. 1-hydroxy S-ibuprofen beta-glucuronidase
   1-hydroxy S-ibuprofen-glucuronide + Water → 1-hydroxy S-ibuprofen + D-glucuronate + proton  (cytosol)
   Genes: 1154910.3.1852_56.peg

2. 1-OH-midazolam-glucuronide beta-glucuronidase
   1-OH-midazolam-glucuronide + Water → 1-OH-midazolam + D-glucuronate  (cytosol)
   Genes: 1154910.3.1852_56.peg

3. 2-hydroxy-atorvastatin-acyl-glucuronide beta-glucuronidase
   2-hydroxy-atorvastatin-acyl-glucuronide + Water → 2-hydroxy-atorvastatin-acid / ortho-hydroxy-atorvastatin acid + D-glucuronate + proton  (cytosol)
   Genes: 1154910.3.1852_56.peg

4. 2-hydroxy-atorvastatin-lactone-glucuronide beta-glucuronidase
   2-hydroxy-atorvastatin-lactone-glucuronide + Water → 2-hydroxy-atorvastatin-lactone / ortho-hydroxy-atorvastatin lactone + D-glucuronate  (cytosol)
   Genes: 1154910.3.1852_56.peg

5. 2-hydroxy-S-ibuprofen beta-glucuronidase
   2-hydroxy S-ibuprofen-glucuronide + Water → 2-hydroxy-S-ibuprofen + D-glucuronate + proton  (cytosol)
   Genes: 1154910.3.1852_56.peg

6. 2-Hydroxy Carbamazepine Glucuronide beta-glucuronidase
   2-Hydroxy Carbamazepine Glucuronide + Water → 2-Hydroxycarbamazepine + D-glucuronate  (cytosol)
   Genes: 1154910.3.1852_56.peg

7. 2-Hydroxymetronidazole Glucuronide beta-glucuronidase
   2-Hydroxymetronidazole Glucuronide + Water → 2-Hydroxymetronidazole + D-glucuronate  (cytosol)
   Genes: 1154910.3.1852_56.peg

8. 3-hydroxy S-ibuprofen beta-glucuronidase
   3-hydroxy S-ibuprofen-glucuronide + Water → 3-hydroxy S-ibuprofen + D-glucuronate + proton  (cytosol)
   Genes: 1154910.3.1852_56.peg

9. 3-Hydroxy Carbamazepine Glucuronide beta-glucuronidase
   3-Hydroxy Carbamazepine Glucuronide + Water → 3-Hydroxycarbamazepine + D-glucuronate  (cytosol)
   Genes: 1154910.3.1852_56.peg

10. 3-Hydroxydesloratadine Glucuronide beta-glucuronidase
   3-Hydroxydesloratadine Glucuronide + Water → 3-Hydroxydesloratadine + D-glucuronate  (cytosol)
   Genes: 1154910.3.1852_56.peg

11. 3-Hydroxy N-Desethylamiodarone Glucuronide (3-Hydroxy_MDEA_Glc) (M15) beta-glucuronidase
   3-Hydroxy N-Desethylamiodarone Glucuronide (3-Hydroxy_MDEA_Glc) (M15) + Water → 3-Hydroxy N-Desethylamiodarone (3-Hydroxy_MDEA) (M8) + D-glucuronate  (cytosol)
   Genes: 1154910.3.1852_56.peg

12. 3-Hydroxymorphinan O-Glucuronide beta-glucuronidase
   3-Hydroxymorphinan O-Glucuronide + Water → 3-Hydroxymorphinan + D-glucuronate  (cytosol)
   Genes: 1154910.3.1852_56.peg

13. 4-Dehydroxytempol 1-O-Glucuronide beta-glucuronidase
   4-Dehydroxytempol 1-O-Glucuronide + Water → 4-Dehydroxytempol + D-glucuronate + proton  (cytosol)
   Genes: 1154910.3.1852_56.peg

14. 4-OH-midazolam-glucuronide beta-glucuronidase
   4-OH-midazolam-glucuronide + Water → 4-OH-midazolam + D-glucuronate  (cytosol)
   Genes: 1154910.3.1852_56.peg

15. 4-Hydroxydiclofenac Glucuronide beta-glucuronidase
   4-Hydroxydiclofenac Glucuronide + Water → 4-Hydroxydiclofenac + D-glucuronate + proton  (cytosol)
   Genes: 1154910.3.1852_56.peg

16. 4-Hydroxybenzyl Ketoprofen Glucuronide beta-glucuronidase
   4-Hydroxybenzyl Ketoprofen Glucuronide + Water → 4-Hydroxybenzyl Ketoprofen + D-glucuronate + proton  (cytosol)
   Genes: 1154910.3.1852_56.peg

17. 4-Hydroxy Levamisole Glucuronide beta-glucuronidase
   4-Hydroxy Levamisole Glucuronide + Water → 4-Hydroxy Levamisole (M1) + D-glucuronate  (cytosol)
   Genes: 1154910.3.1852_56.peg

18. 4-Hydroxymethamphetamine Glucuronide beta-glucuronidase
   4-Hydroxymethamphetamine Glucuronide + Water → 4-Hydroxymethamphetamine + D-glucuronate + proton  (cytosol)
   Genes: 1154910.3.1852_56.peg

19. 4-Hydroxypropranolol Glucuronide beta-glucuronidase
   4-Hydroxypropranolol Glucuronide + Water → 4-Hydroxypropanolol + D-glucuronate  (cytosol)
   Genes: 1154910.3.1852_56.peg

20. 4-Hydroxy Triazolam Glucuronide beta-glucuronidase
   4-Hydroxy Triazolam Glucuronide + Water → 4-Hydroxytriazolam + D-glucuronate  (cytosol)
   Genes: 1154910.3.1852_56.peg

21. 4-Hydroxyvoriconazole Glucuronide beta-glucuronidase
   4-Hydroxyvoriconazole Glucuronide + Water → 4-Hydroxyvoriconazole + D-glucuronate + proton  (cytosol)
   Genes: 1154910.3.1852_56.peg

22. 5-hydroxy-fluvastatin-glucuronide beta-glucuronidase
   5-hydroxy-fluvastatin-glucuronide + Water → 5-hydroxy-fluvastatin + D-glucuronate  (cytosol)
   Genes: 1154910.3.1852_56.peg

23. 5-Hydroxy-Sulfapyridine-O-Glucuronide beta-glucuronidase
   5-Hydroxy-Sulfapyridine-O-Glucuronide + Water → 5-Hydroxy-Sulfapyridine + D-glucuronate + proton  (cytosol)
   Genes: 1154910.3.1852_56.peg

24. 6-beta-OH-gliclazide-glucuronide beta-glucuronidase
   6-beta-OH-gliclazide-glucuronide + Water → 6-beta-OH-gliclazide + D-glucuronate  (cytosol)
   Genes: 1154910.3.1852_56.peg

25. 6-hydroxy-fluvastatin-glucuronide beta-glucuronidase
   6-hydroxy-fluvastatin-glucuronide + Water → 6-hydroxy-fluvastatin + D-glucuronate  (cytosol)
   Genes: 1154910.3.1852_56.peg

26. 7-beta-OH-gliclazide beta-glucuronidase
   7-beta-OH-gliclazide-glucuronide + Water → 7-beta-OH-gliclazide + D-glucuronate  (cytosol)
   Genes: 1154910.3.1852_56.peg

27. 7-hydroxy-Efavirenz Glucuronide beta-glucuronidase
   7-hydroxy-Efavirenz Glucuronide + Water → 7-hydroxy-Efavirenz + D-glucuronate + proton  (cytosol)
   Genes: 1154910.3.1852_56.peg

28. 8 14-Dihydroxyefavirenz Glucuronide beta-glucuronidase
   8,14-Dihydroxyefavirenz Glucuronide + Water → 8,14-Dihydroxyefavirenz + D-glucuronate + proton  (cytosol)
   Genes: 1154910.3.1852_56.peg

29. 8-hydroxy-Efavirenz Glucuronide beta-glucuronidase
   8-hydroxy-Efavirenz Glucuronide + Water → 8-hydroxy-Efavirenz + D-glucuronate + proton  (cytosol)
   Genes: 1154910.3.1852_56.peg

30. Acetaminophen glucuronide beta-glucuronidase
   Acetaminophen glucuronide + Water → acetaminophen/ paracetamol + D-glucuronate  (cytosol)
   Genes: 1154910.3.1852_56.peg

31. Acetaminophen Glucuronide beta-glucuronidase
   Acetaminophen Glucuronide + Water → acetaminophen/ paracetamol + D-glucuronate  (cytosol)
   Genes: 1154910.3.1852_56.peg

32. Acetyl 4-Aminobenzoylglycine Glucuronide beta-glucuronidase
   Acetyl 4-Aminobenzoylglycine Glucuronide + Water → Acetyl 4-Aminobenzoylglycine + D-glucuronate  (cytosol)
   Genes: 1154910.3.1852_56.peg

33. 4-Hydroxyalprazolam Glucuronide beta-glucuronidase
   4-Hydroxyalprazolam Glucuronide + Water → 4-Hydroxyalprazolam + D-glucuronate  (cytosol)
   Genes: 1154910.3.1852_56.peg

34. Alpha-Hydroxyalprazolam Glucuronide beta-glucuronidase
   Alpha-Hydroxyalprazolam Glucuronide + Water → Alpha-Hydroxyalprazolam + D-glucuronate  (cytosol)
   Genes: 1154910.3.1852_56.peg

35. Desmethylalfentanil Glucuronide (AM14 Glucuronide) beta-glucuronidase
   Desmethylalfentanil Glucuronide (AM14 Glucuronide) + Water → Desmethylalfentanil (AM14) + D-glucuronate + proton  (cytosol)
   Genes: 1154910.3.1852_56.peg

36. AM1c-glucuronide (cyclosporine) beta-glucuronidase
   AM1c-glucuronide (cyclosporine) + Water → AM1c (cyclosporine) + D-glucuronate  (cytosol)
   Genes: 1154910.3.1852_56.peg

37. N-(4-Hydroxyphenyl)Propanamide Glucuronide (AM5 Glucuronide) beta-glucuronidase
   N-(4-Hydroxyphenyl)Propanamide Glucuronide (AM5 Glucuronide) + Water → N-(4-Hydroxyphenyl)Propanamide (AM5) + D-glucuronate + proton  (cytosol)
   Genes: 1154910.3.1852_56.peg

38. Desmethylnoralfentanil Glucuronide (AM6 Glucuronide) beta-glucuronidase
   Desmethylnoralfentanil Glucuronide (AM6 Glucuronide) + Water → Desmethylnoralfentanil (AM6) + D-glucuronate + proton  (cytosol)
   Genes: 1154910.3.1852_56.peg

39. Carboxylamiodarone Glucuronide (M19) beta-glucuronidase
   Carboxylamiodarone Glucuronide (M19) + Water → Carboxylamiodarone (M12) + D-glucuronate + proton  (cytosol)
   Genes: 1154910.3.1852_56.peg

40. Amiodarone Glucuronide (M16) beta-glucuronidase
   Amiodarone Glucuronide (M16) + Water → Amiodarone + D-glucuronate + proton  (cytosol)
   Genes: 1154910.3.1852_56.peg

41. Amantadine M6 Glucuronide beta-glucuronidase
   Amantadine M6 Glucuronide + Water → Oxidation Product Of M3 M6 + D-glucuronate  (cytosol)
   Genes: 1154910.3.1852_56.peg

42. 4-Aminobenzoylglycine Glucuronide beta-glucuronidase
   4-Aminobenzoylglycine Glucuronide + Water → 4-Aminobenzoylglycine + D-glucuronate  (cytosol)
   Genes: 1154910.3.1852_56.peg

43. atorvastatin-acyl-glucuronide / G2 beta-glucuronidase
   atorvastatin-acyl-glucuronide / G2 → atorvastatin-lactone + D-glucuronate  (cytosol)
   Genes: 1154910.3.1852_56.peg

44. atorvastatin-ether-glucuronide -G1 beta-glucuronidase
   atorvastatin-ether-glucuronide -G1 + 2 Water → atorvastatin-acid + 2 D-glucuronate  (cytosol)
   Genes: 1154910.3.1852_56.peg

45. atorvastatin-lactone-ether-glucuronide / G3 beta-glucuronidase
   atorvastatin-lactone-ether-glucuronide / G3 + Water → atorvastatin-lactone + D-glucuronate  (cytosol)
   Genes: 1154910.3.1852_56.peg

46. Bis-(P-Hydroxy-Phenyl)-Pyridyl-2-Methane Glucuronide beta-glucuronidase
   Bis-(P-Hydroxy-Phenyl)-Pyridyl-2-Methane Glucuronide + Water → (Bis-(P-Hydroxyphenyl)-Pyridyl-2-Methane + D-glucuronate + proton  (cytosol)
   Genes: 1154910.3.1852_56.peg

47. BILR M10 beta-glucuronidase
   BILR M10 + Water → BILR 355 + D-glucuronate + proton  (cytosol)
   Genes: 1154910.3.1852_56.peg

48. BILR M12 beta-glucuronidase
   BILR M12 + Water → BILR M7 + D-glucuronate + proton  (cytosol)
   Genes: 1154910.3.1852_56.peg

49. BILR M15 beta-glucuronidase
   BILR M15 + Water → BILR M14 + D-glucuronate + proton  (cytosol)
   Genes: 1154910.3.1852_56.peg

50. BILR M16 beta-glucuronidase
   BILR M16 + Water → BILR 355 + D-glucuronate + proton  (cytosol)
   Genes: 1154910.3.1852_56.peg

51. Bosentan Glucuronide beta-glucuronidase
   Bosentan Glucuronide + Water → Bosentan + D-glucuronate + proton  (cytosol)
   Genes: 1154910.3.1852_56.peg

52. Benzoic Acid Glucuronide beta-glucuronidase
   Benzoic Acid Glucuronide + Water → benzoate + D-glucuronate + proton  (cytosol)
   Genes: 1154910.3.1852_56.peg

53. S-carboxy ibuprofen beta-glucuronidase
   S-carboxy ibuprofen glucuronide + Water → S-carboxy ibuprofen + D-glucuronate + proton  (cytosol)
   Genes: 1154910.3.1852_56.peg

54. Carbamazepine Glucuronide beta-glucuronidase
   Carbamazepine Glucuronide + Water → Carbamazepine + D-glucuronate  (cytosol)
   Genes: 1154910.3.1852_56.peg

55. CD6168 Glucuronide beta-glucuronidase
   CD6168 Glucuronide + Water → CD6168 + D-glucuronate + 2 proton  (cytosol)
   Genes: 1154910.3.1852_56.peg

56. Chloramphenicol 3-Glucuronide beta-glucuronidase
   Chloramphenicol 3-Glucuronide + Water → Chloramphenicol + D-glucuronate  (cytosol)
   Genes: 1154910.3.1852_56.peg

57. Chloramphenicol Microbiota nitroreduction
   Chloramphenicol + proton + Nicotinamide adenine dinucleotide phosphate - reduced ⇌ Water + Nicotinamide adenine dinucleotide phosphate + Nitrosochloramphenicol  (cytosol)
   Genes: 1154910.3.1125.peg

58. Carboxycelecoxib Glucuronide beta-glucuronidase
   Carboxycelecoxib Glucuronide + Water → Carboxycelecoxib + D-glucuronate + proton  (cytosol)
   Genes: 1154910.3.1852_56.peg

59. Celecoxib Glucuronide beta-glucuronidase
   Celecoxib Glucuronide + Water → Celecoxib + D-glucuronate  (cytosol)
   Genes: 1154910.3.1852_56.peg

60. Clopidogrel Acyl-Beta-D-Glucuronide beta-glucuronidase
   Clopidogrel Acyl-Beta-D-Glucuronide + Water → Clopidogrel Carboxylic Acid + D-glucuronate  (cytosol)
   Genes: 1154910.3.1852_56.peg

61. cerivastatin-M1-glucuronide beta-glucuronidase
   cerivastatin-M1-glucuronide + Water → cerivastatin-M1 + D-glucuronate  (cytosol)
   Genes: 1154910.3.1852_56.peg

62. cerivastatin-M23-glucuronide beta-glucuronidase
   cerivastatin-M23-glucuronide + Water → cerivastatin-M23 + D-glucuronate  (cytosol)
   Genes: 1154910.3.1852_56.peg

63. Clonazepam Microbiota nitroreduction
   Clonazepam + 3 proton + 3 Nicotinamide adenine dinucleotide phosphate - reduced ⇌ 7-Aminoclonazepam + 2 Water + 3 Nicotinamide adenine dinucleotide phosphate  (cytosol)
   Genes: 1154910.3.1125.peg

64. Deaminated Amiodarone Glucuronide (M14) beta-glucuronidase
   Deaminated Amiodarone Glucuronide (M14) + Water → Deaminated Amiodarone (M5) + D-glucuronate  (cytosol)
   Genes: 1154910.3.1852_56.peg

65. Diclofenac Acyl Glucuronide beta-glucuronidase
   Diclofenac Acyl Glucuronide + Water → Diclofenac + D-glucuronate + proton  (cytosol)
   Genes: 1154910.3.1852_56.peg

66. Di-N-Desethylamiodarone Glucuronide Conjugate (DDEA_Glc) beta-glucuronidase
   Di-N-Desethylamiodarone Glucuronide Conjugate (DDEA_Glc) + Water → Di-N-Desethylamiodarone (DDEA) + D-glucuronate  (cytosol)
   Genes: 1154910.3.1852_56.peg

67. Desmethylastemozole Glucuronide beta-glucuronidase
   Desmethylastemozole Glucuronide + Water → Desmethylastemizole + D-glucuronate  (cytosol)
   Genes: 1154910.3.1852_56.peg

68. Cytidine Deaminase (Gemcitabine)
   Gemcitabine + Water + proton → 2,2-Difluorodeoxyuridine + Ammonium  (cytosol)
   Genes: 1154910.3.1623.peg

69. Digoxin 16-Glucuronide beta-glucuronidase
   Digoxin 16-Glucuronide + Water → Digoxin + D-glucuronate + proton  (cytosol)
   Genes: 1154910.3.1852_56.peg

70. Deleobuvir Glucuronide beta-glucuronidase
   Deleobuvir Glucuronide + Water → Deleobuvir + D-glucuronate + 2 proton  (cytosol)
   Genes: 1154910.3.1852_56.peg

71. Donepezil Metabolite M11 beta-glucuronidase
   Donepezil Metabolite M11 + Water → 6-O-Desmethyldonepezil + D-glucuronate  (cytosol)
   Genes: 1154910.3.1852_56.peg

72. Donepezil Metabolite M12 beta-glucuronidase
   Donepezil Metabolite M12 + Water → 5-O-Desmethyl Donepezil + D-glucuronate  (cytosol)
   Genes: 1154910.3.1852_56.peg

73. Donepezil Metabolite M13 beta-glucuronidase
   Donepezil Metabolite M13 + Water → Donepezil Metabolite M9 + D-glucuronate  (cytosol)
   Genes: 1154910.3.1852_56.peg

74. Donepezil Metabolite M14 beta-glucuronidase
   Donepezil Metabolite M14 + Water → Donepezil Metabolite M9 + D-glucuronate  (cytosol)
   Genes: 1154910.3.1852_56.peg

75. Etravarine Dihydroxylated Glucuronide beta-glucuronidase
   Etravarine Dihydroxylated Glucuronide + Water → Etravarine Dihydroxylated (M4, M5, M6) + D-glucuronate + proton  (cytosol)
   Genes: 1154910.3.1852_56.peg

76. Dihydroxyvoriconazole Glucuronide beta-glucuronidase
   Dihydroxyvoriconazole Glucuronide + Water → Dihydroxyvoriconazole + D-glucuronate + proton  (cytosol)
   Genes: 1154910.3.1852_56.peg

77. Dextrorphan O-Glucuronide beta-glucuronidase
   Dextrorphan O-Glucuronide + Water → Dextrorphan + D-glucuronate + proton  (cytosol)
   Genes: 1154910.3.1852_56.peg

78. Efavirenz Glucuronide beta-glucuronidase
   Efavirenz Glucuronide + Water → Efavirenz + D-glucuronate + proton  (cytosol)
   Genes: 1154910.3.1852_56.peg

79. Eltrombopag Glucuronide (M2) beta-glucuronidase
   Eltrombopag Glucuronide (M2) + Water → Eltrombopag + D-glucuronate + proton  (cytosol)
   Genes: 1154910.3.1852_56.peg

80. Eltrombopag M4 (Glucuronide Conjugate) beta-glucuronidase
   Eltrombopag M4 (Glucuronide Conjugate) + Water → D-glucuronate + proton + Sb_Y (Intermediate Of M4)  (cytosol)
   Genes: 1154910.3.1852_56.peg

81. Estradiol-17-glucuronide beta-glucuronidase
   17beta-estradiol 3-glucosiduronic acid + Water → Estradiol c + D-glucuronate + proton  (cytosol)
   Genes: 1154910.3.1852_56.peg

82. Estriol-16-glucuronide beta-glucuronidase
   16-Glucuronide-estriol + Water → Estriol c + D-glucuronate + proton  (cytosol)
   Genes: 1154910.3.1852_56.peg

83. Estrone-3-glucuronide beta-glucuronidase
   estrone 3-glucosiduronic acid + Water → Estrone cytosol + D-glucuronate + proton  (cytosol)
   Genes: 1154910.3.1852_56.peg

84. Ezetimibe Glucuronide beta-glucuronidase
   Ezetimibe Glucuronide + Water → Ezetimibe + D-glucuronate  (cytosol)
   Genes: 1154910.3.1852_56.peg

85. fluvstatin-glucuronide beta-glucuronidase
   fluvstatin-glucuronide + Water → fluvastatin + D-glucuronate  (cytosol)
   Genes: 1154910.3.1852_56.peg

86. des-isopropyl-dihydro-fluvastatin-tetranor-glucuronide beta-glucuronidase
   des-isopropyl-dihydro-fluvastatin-tetranor-glucuronide + Water → des-isopropyl-dihydro-fluvastatin-tetranor + D-glucuronate  (cytosol)
   Genes: 1154910.3.1852_56.peg

87. Galantamine Glucuronide beta-glucuronidase
   Galantamine Glucuronide + Water → D-glucuronate + Galantamine  (cytosol)
   Genes: 1154910.3.1852_56.peg

88. Gemfibrozil 1-O-Beta-Glucuronide beta-glucuronidase
   Gemfibrozil 1-O-Beta-Glucuronide + Water → D-glucuronate + Gemfibrozil + proton  (cytosol)
   Genes: 1154910.3.1852_56.peg

89. M3 Glucuronide beta-glucuronidase
   M3 Glucuronide + Water → D-glucuronate + Gemfibrozil M3 (Benzoic Acid Metabolite) + proton  (cytosol)
   Genes: 1154910.3.1852_56.peg

90. M2 Glucuronide beta-glucuronidase
   M2 Glucuronide + Water → D-glucuronate + Gemfibrozil M2 (Benzyl Alcohol Metabolite) + proton  (cytosol)
   Genes: 1154910.3.1852_56.peg

91. M1 Glucuronide beta-glucuronidase
   M1 Glucuronide + Water → D-glucuronate + Gemfibrozil M1 (4-Ring Hydroxylated Metabolite) + proton  (cytosol)
   Genes: 1154910.3.1852_56.peg

92. glucuronide-thiomethyl-acetaminophen conjugate beta-glucuronidase
   glucuronide-thiomethyl-acetaminophen conjugate + Water → D-glucuronate + thiomethyl-conjugate-acetaminophen  (cytosol)
   Genes: 1154910.3.1852_56.peg

93. Hesperetin 3 7-Diglucuronide beta-glucuronidase
   Water + Hesperetin 3,7-Diglucuronide → D-glucuronate + Hesperetin 7-O-Glucuronide (Aglycone Of Hesperidin)  (cytosol)
   Genes: 1154910.3.1852_56.peg

94. Hesperetin 7-O-Glucuronide (Aglycone Of Hesperidin) beta-glucuronidase
   Water + Hesperetin 7-O-Glucuronide (Aglycone Of Hesperidin) → D-glucuronate + Hesperetin  (cytosol)
   Genes: 1154910.3.1852_56.peg

95. Hesperetin 3 7-Diglucuronide beta-glucuronidase
   Water + Hesperetin 3,7-Diglucuronide → D-glucuronate + Hesperetin 3-O-Glucuronide (Aglycone Of Hesperidin)  (cytosol)
   Genes: 1154910.3.1852_56.peg

96. Hesperetin 3-O-Glucuronide (Aglycone Of Hesperidin) beta-glucuronidase
   Water + Hesperetin 3-O-Glucuronide (Aglycone Of Hesperidin) → D-glucuronate + Hesperetin  (cytosol)
   Genes: 1154910.3.1852_56.peg

97. Hesperetin 3-O-Glucuronide 7-Sulfate beta-glucuronidase
   Water + Hesperetin 3-O-Glucuronide 7-Sulfate → D-glucuronate + proton + Hesperetin 7-O-Sulfate  (cytosol)
   Genes: 1154910.3.1852_56.peg

98. Hesperetin 7-O-Glucuronide 3-Sulfate beta-glucuronidase
   Water + Hesperetin 7-O-Glucuronide 3-Sulfate → D-glucuronate + proton + Hesperetin 3-O-Sulfate  (cytosol)
   Genes: 1154910.3.1852_56.peg

99. ibuprofen acyl glucuronide beta-glucuronidase
   Water + ibuprofen acyl glucuronide → D-glucuronate + proton + ibuprofen-S  (cytosol)
   Genes: 1154910.3.1852_56.peg

100. Indomethacin Glucuronide beta-glucuronidase
   Water + Indomethacin Glucuronide → D-glucuronate + proton + Indomethacin  (cytosol)
   Genes: 1154910.3.1852_56.peg

101. Indanyl Glucuronide M1 beta-glucuronidase
   Water + Indanyl Glucuronide M1 → D-glucuronate + proton + Indinavir  (cytosol)
   Genes: 1154910.3.1852_56.peg

102. Isosorbide 5-Mononitrate 2-Beta-D-Glucuronide beta-glucuronidase
   Water + Isosorbide 5-Mononitrate 2-Beta-D-Glucuronide → D-glucuronate + Isosorbide 5-Mononitrate  (cytosol)
   Genes: 1154910.3.1852_56.peg

103. Ketoprofen Glucuronide beta-glucuronidase
   Water + Ketoprofen Glucuronide → D-glucuronate + proton + Ketoprofen (2-(3-Benzoylphenyl)Propionic Acid)  (cytosol)
   Genes: 1154910.3.1852_56.peg

104. Losartan-N1-glucuronide beta-glucuronidase
   Water + Losartan-N1-glucuronide → D-glucuronate + proton + Losartan  (cytosol)
   Genes: 1154910.3.1852_56.peg

105. Losartan-M4 (glucuronide derivative) beta-glucuronidase
   Water + Losartan-M4 (glucuronide derivative) → D-glucuronate + proton + Losartan-E3174/ losartan-M6  (cytosol)
   Genes: 1154910.3.1852_56.peg

106. Losartan-N2-glucuronide / Losartan-M7 beta-glucuronidase
   Water + Losartan-N2-glucuronide / Losartan-M7 → D-glucuronate + proton + Losartan  (cytosol)
   Genes: 1154910.3.1852_56.peg

107. Midazolam-glucuronide beta-glucuronidase
   Water + Midazolam-Glucuronide → D-glucuronate + proton + Midazolam  (cytosol)
   Genes: 1154910.3.1852_56.peg

108. Midazolam Glucuronide beta-glucuronidase
   Water + Midazolam Glucuronide → D-glucuronate + Midazolam  (cytosol)
   Genes: 1154910.3.1852_56.peg

109. Misonidazole Glucuronide beta-glucuronidase
   Water + Misonidazole Glucuronide → D-glucuronate + Misonidazole  (cytosol)
   Genes: 1154910.3.1852_56.peg

110. Morphine 3-Glucuronide beta-glucuronidase
   Water + Morphine 3-Glucuronide → D-glucuronate + proton + Morphine  (cytosol)
   Genes: 1154910.3.1852_56.peg

111. Morphine 6-Glucuronide beta-glucuronidase
   Water + Morphine 6-Glucuronide → D-glucuronate + proton + Morphine  (cytosol)
   Genes: 1154910.3.1852_56.peg

112. Metronidazole Beta-D-Glucuronide beta-glucuronidase
   Water + Metronidazole Beta-D-Glucuronide → D-glucuronate + Metronidazole  (cytosol)
   Genes: 1154910.3.1852_56.peg

113. Nisoldipine (M5) Glucuronide beta-glucuronidase
   Water + Nisoldipine (M5) Glucuronide → D-glucuronate + proton + Nisoldipine (M5)  (cytosol)
   Genes: 1154910.3.1852_56.peg

114. Norverapamil Glucuronide beta-glucuronidase
   Water + proton + Norverapamil Glucuronide → D-glucuronate + Norverapamil  (cytosol)
   Genes: 1154910.3.1852_56.peg

115. Nitrazepam Microbiota nitroreduction
   3 proton + 3 Nicotinamide adenine dinucleotide phosphate - reduced + Nitrazepam, Benzalin, Neozepam ⇌ 7-Amino Nitrozepam + 2 Water + 3 Nicotinamide adenine dinucleotide phosphate  (cytosol)
   Genes: 1154910.3.1125.peg

116. N-Hydroxylated Phenacetin Glucuronide beta-glucuronidase
   N-Hydroxylated Phenacetin Glucuronide + Water → N-Hydroxylated Phenacetin + D-glucuronate  (cytosol)
   Genes: 1154910.3.1852_56.peg

117. O-Desmethylepigalantamine Glucuronide beta-glucuronidase
   Water + O-Desmethylepigalantamine Glucuronide → D-glucuronate + O-Desmethylepigalantamine  (cytosol)
   Genes: 1154910.3.1852_56.peg

118. O-Desmethylgalantamine Glucuronide beta-glucuronidase
   Water + O-Desmethylgalantamine Glucuronide → D-glucuronate + O-Desmethylgalantamine  (cytosol)
   Genes: 1154910.3.1852_56.peg

119. Etravarine Monohydroxylated Glucuronide (M7) beta-glucuronidase
   Water + Etravarine Monohydroxylated Glucuronide (M7) → D-glucuronate + proton + Etravarine Monohydroxylated (M1, M2, M3)  (cytosol)
   Genes: 1154910.3.1852_56.peg

120. Phenobarbital O-Glucuronide beta-glucuronidase
   Water + Phenobarbital O-Glucuronide → D-glucuronate + P-Hydroxyphenobarbital  (cytosol)
   Genes: 1154910.3.1852_56.peg

121. 3-(3-Hydroxyphenyl)Propionate Glucuronide beta-glucuronidase
   Water + 3-(3-Hydroxyphenyl)Propionate Glucuronide → D-glucuronate + p-hydroxyphenylpropionic acid  (cytosol)
   Genes: 1154910.3.1852_56.peg

122. Phenacetin Glucuronide beta-glucuronidase
   Water + Phenacetin Glucuronide → N-Hydroxylated Phenacetin + D-glucuronate  (cytosol)
   Genes: 1154910.3.1852_56.peg

123. Probenecid Acyl Beta-D-Glucuronide beta-glucuronidase
   Water + Probenecid Acyl Beta-D-Glucuronide → D-glucuronate + proton + Probenecid  (cytosol)
   Genes: 1154910.3.1852_56.peg

124. Prontosil Glucuronide beta-glucuronidase
   Water + Prontosil Glucuronide → D-glucuronate + Prontosil  (cytosol)
   Genes: 1154910.3.1852_56.peg

125. Propranolol Glucuronide beta-glucuronidase
   Water + Propranolol Glucuronide → D-glucuronate + Propranolol  (cytosol)
   Genes: 1154910.3.1852_56.peg

126. Paroxetine Mii Glucuronide beta-glucuronidase
   Water + Paroxetine Mii Glucuronide → D-glucuronate + proton + Paroxetine Mii  (cytosol)
   Genes: 1154910.3.1852_56.peg

127. Paroxetine Mi Glucuronide beta-glucuronidase
   Water + Paroxetine Mi Glucuronide → D-glucuronate + proton + Paroxetine Mi  (cytosol)
   Genes: 1154910.3.1852_56.peg

128. pitavastatin-glucuronide beta-glucuronidase
   2 Water + pitavastatin-glucuronide → 2 D-glucuronate + 2 proton + pitavastatin  (cytosol)
   Genes: 1154910.3.1852_56.peg

129. pravastatin glucuronide beta-glucuronidase
   Water + pravastatin glucuronide → D-glucuronate + pravastatin  (cytosol)
   Genes: 1154910.3.1852_56.peg

130. Lactam N-Glucuronide Of R406 beta-glucuronidase
   Water + Lactam N-Glucuronide Of R406 → D-glucuronate + proton + R406  (cytosol)
   Genes: 1154910.3.1852_56.peg

131. Glucuronide R529 beta-glucuronidase
   Water + Glucuronide R529 → D-glucuronate + proton + R529  (cytosol)
   Genes: 1154910.3.1852_56.peg

132. Regorafenib-glucuronide beta-glucuronidase
   Water + regorafenib-N-ß-glucuronide → D-glucuronate + proton + Regorafenib  (cytosol)
   Genes: 1154910.3.1852_56.peg

133. Repaglinide Acyl-Beta-D-Glucuronide beta-glucuronidase
   Water + Repaglinide Acyl-Beta-D-Glucuronide → D-glucuronate + proton + Repaglinide  (cytosol)
   Genes: 1154910.3.1852_56.peg

134. SKF 104557 Carbamyl Glucuronide beta-glucuronidase
   Water + SKF 104557 Carbamyl Glucuronide → Carbon dioxide + D-glucuronate + proton + SKF 104557 (N-Despropyl Ropinirole)  (cytosol)
   Genes: 1154910.3.1852_56.peg

135. SKF 96990 Glucuronide beta-glucuronidase
   Water + SKF 96990 Glucuronide → D-glucuronate + SKF 96990  (cytosol)
   Genes: 1154910.3.1852_56.peg

136. SKF 89124 Glucuronide beta-glucuronidase
   Water + SKF 89124 Glucuronide → D-glucuronate + Hydroxy Ropinirole  (cytosol)
   Genes: 1154910.3.1852_56.peg

137. rosuvastatin-glucuronide beta-glucuronidase
   2 Water + rosuvastatin-glucuronide → 2 D-glucuronate + 2 proton + rosuvastatin  (cytosol)
   Genes: 1154910.3.1852_56.peg

138. R-6-Hydroxywarfarin Glucuronate beta-glucuronidase
   R-6-Hydroxywarfarin Glucuronate + Water → R-6-Hydroxywarfarin + D-glucuronate + 2 proton  (cytosol)
   Genes: 1154910.3.1852_56.peg

139. R-7-Hydroxy Warfarin Glucuronate beta-glucuronidase
   R-7-Hydroxy Warfarin Glucuronate + Water → R-7-Hydroxywarfarin + D-glucuronate + 2 proton  (cytosol)
   Genes: 1154910.3.1852_56.peg

140. R-8-Hydroxywarfarin Glucuronate beta-glucuronidase
   R-8-Hydroxywarfarin Glucuronate + Water → R-8-Hydroxywarfarin + D-glucuronate + 2 proton  (cytosol)
   Genes: 1154910.3.1852_56.peg

141. SCH 488128 beta-glucuronidase
   Water + SCH 488128 → Ezetimibe + D-glucuronate  (cytosol)
   Genes: 1154910.3.1852_56.peg

142. SCH 57871 Glucuronide beta-glucuronidase
   Water + SCH 57871 Glucuronide → D-glucuronate + SCH 57871  (cytosol)
   Genes: 1154910.3.1852_56.peg

143. Nw 1689 Acyl Glucuronide beta-glucuronidase
   Water + Nw 1689 Acyl Glucuronide → D-glucuronate + proton + Nw 1689 (N-Dealkylated Safinamide)  (cytosol)
   Genes: 1154910.3.1852_56.peg

144. Sulfathiazole Glucuronide beta-glucuronidase
   Water + Sulfathiazole Glucuronide → D-glucuronate + Sulfathiazole  (cytosol)
   Genes: 1154910.3.1852_56.peg

145. simvastatin-acyl-glucuronide beta-glucuronidase
   Water + simvastatin-acyl-glucuronide → D-glucuronate + proton + simvastatin dihydroxy acid form  (cytosol)
   Genes: 1154910.3.1852_56.peg

146. 2-Sulfamoylacetylphenol Glucuronide beta-glucuronidase
   Water + 2-Sulfamoylacetylphenol Glucuronide → D-glucuronate + proton + 2-Sulfamoylacetylphenol  (cytosol)
   Genes: 1154910.3.1852_56.peg

147. SN38 glucuronide beta-glucuronidase
   Water + SN38 glucuronide → D-glucuronate + proton + SN-38  (cytosol)
   Genes: 1154910.3.1852_56.peg

148. Sulfinpyrazone Glucuronide beta-glucuronidase
   Water + Sulfinpyrazone Glucuronide → D-glucuronate + Sulfinpyrazone  (cytosol)
   Genes: 1154910.3.1852_56.peg

149. Sulfinpyrazone Sulfone Glucuronide beta-glucuronidase
   Water + Sulfinpyrazone Sulfone Glucuronide → D-glucuronate + Sulfinpyrazone Sulfone  (cytosol)
   Genes: 1154910.3.1852_56.peg

150. Sitagliptin M3 (Ether Glucuronide Conjugate Of A Hydroxylated Derivative) beta-glucuronidase
   Water + Sitagliptin M3 (Ether Glucuronide Conjugate Of A Hydroxylated Derivative) → D-glucuronate + Sitagliptin  (cytosol)
   Genes: 1154910.3.1852_56.peg

151. Sitagliptin M4 (N-Carbomyl Glucuronide Conjugate) beta-glucuronidase
   Water + proton + Sitagliptin M4 (N-Carbomyl Glucuronide Conjugate) → Carbon dioxide + D-glucuronate + Sitagliptin  (cytosol)
   Genes: 1154910.3.1852_56.peg

152. S-4-Hydroxywarfarin Glucuronate beta-glucuronidase
   S-4-Hydroxywarfarin Glucuronate + Water → S-4-Hydroxywarfarin + D-glucuronate + 2 proton  (cytosol)
   Genes: 1154910.3.1852_56.peg

153. S-6-Hydroxywarfarin Glucuronate beta-glucuronidase
   S-6-Hydroxywarfarin Glucuronate + Water → S-6-Hydroxywarfarin + D-glucuronate + 2 proton  (cytosol)
   Genes: 1154910.3.1852_56.peg

154. N-(2-Methyl-3-Chlorophenyl)-Anthranilic Acid beta-glucuronidase
   Water + N-(2-Methyl-3-Chlorophenyl)-Anthranilic Acid → D-glucuronate + proton + Tolfenamic Acid  (cytosol)
   Genes: 1154910.3.1852_56.peg

155. Troglitazone Glucuronide beta-glucuronidase
   Water + Troglitazone Glucuronide → D-glucuronate + Troglitazone  (cytosol)
   Genes: 1154910.3.1852_56.peg

156. N-(2-Hydroxymethyl-3-Chlorophenyl)-Anthranilic Acid beta-glucuronidase
   Water + N-(2-Hydroxymethyl-3-Chlorophenyl)-Anthranilic Acid → D-glucuronate + proton + Tolfenamic Acid 2  (cytosol)
   Genes: 1154910.3.1852_56.peg

157. N-(2-Hydroxymethyl-3-Chloro-4-Hydroxyphenyl)-Anthranilic Acid beta-glucuronidase
   Water + N-(2-Hydroxymethyl-3-Chloro-4-Hydroxyphenyl)-Anthranilic Acid → D-glucuronate + proton + Tolfenamic Acid 2A  (cytosol)
   Genes: 1154910.3.1852_56.peg

158. N-(2-Formyl-3-Chlorophenyl) Anthranilic Acid beta-glucuronidase
   Water + N-(2-Formyl-3-Chlorophenyl) Anthranilic Acid → D-glucuronate + proton + Tolfenamic Acid 3  (cytosol)
   Genes: 1154910.3.1852_56.peg

159. Tolfenamic Acid M4A beta-glucuronidase
   Water + Tolfenamic Acid M4A → D-glucuronate + proton + Tolfenamic Acid 1A  (cytosol)
   Genes: 1154910.3.1852_56.peg

160. N-(2-Methyl-3- Chloro-4-Hydroxyphenyl)-Anthranilic Acid beta-glucuronidase
   Water + N-(2-Methyl-3- Chloro-4-Hydroxyphenyl)-Anthranilic Acid → D-glucuronate + proton + Tolfenamic Acid 1A  (cytosol)
   Genes: 1154910.3.1852_56.peg

161. Tolfenamic Acid M5A beta-glucuronidase
   Water + Tolfenamic Acid M5A → D-glucuronate + Tolfenamic Acid 1B  (cytosol)
   Genes: 1154910.3.1852_56.peg

162. Tolfenamic Acid M5B beta-glucuronidase
   Water + Tolfenamic Acid M5B → D-glucuronate + N-(2-Methyl-3-Chloro-5-Hydroxyphenyl)-Anthranilic Acid  (cytosol)
   Genes: 1154910.3.1852_56.peg

163. N-(2-Methyl-3-Chloro-5-Hydroxyphenyl)-Anthranilic Acid beta-glucuronidase
   Water + N-(2-Methyl-3-Chloro-5-Hydroxyphenyl)-Anthranilic Acid → D-glucuronate + proton + Tolfenamic Acid 1B  (cytosol)
   Genes: 1154910.3.1852_56.peg

164. N-(2-Carboxy-3-Chlorophenyl)-Anthranilic Acid beta-glucuronidase
   Water + N-(2-Carboxy-3-Chlorophenyl)-Anthranilic Acid → D-glucuronate + proton + Tolfenamic Acid 4  (cytosol)
   Genes: 1154910.3.1852_56.peg

165. N-(2-Methyl-3-Chloro-4-Metoxyphenyl)-Anthranilic Acid beta-glucuronidase
   Water + N-(2-Methyl-3-Chloro-4-Metoxyphenyl)-Anthranilic Acid → D-glucuronate + proton + Tolfenamic Acid 1X  (cytosol)
   Genes: 1154910.3.1852_56.peg

166. Telmisartan Glucuronide beta-glucuronidase
   Water + Telmisartan Glucuronide → D-glucuronate + proton + Telmisartan  (cytosol)
   Genes: 1154910.3.1852_56.peg

167. Tolcapone N-Acetyl Amino Glucuronide beta-glucuronidase
   Water + Tolcapone N-Acetyl Amino Glucuronide → D-glucuronate + Tolcapone N-Acetyl Amino Metabolite  (cytosol)
   Genes: 1154910.3.1852_56.peg

168. Tolcapone Amine Glucuronide beta-glucuronidase
   Water + Tolcapone Amine Glucuronide → D-glucuronate + Tolcapone Amine Derivative  (cytosol)
   Genes: 1154910.3.1852_56.peg

169. Tolcapone 3-Beta-D-Glucuronide beta-glucuronidase
   Water + Tolcapone 3-Beta-D-Glucuronide → D-glucuronate + Tolcapone  (cytosol)
   Genes: 1154910.3.1852_56.peg

170. Tempol 1-O-Glucuronide And 4-O-Glucoside beta-glucuronidase
   Water + Tempol 1-O-Glucuronide And 4-O-Glucoside → D-glucuronate + proton + Tempol 4-O-Glucoside  (cytosol)
   Genes: 1154910.3.1852_56.peg

171. Tempol 4-O-Glucuronide beta-glucuronidase
   Water + Tempol 4-O-Glucuronide → D-glucuronate + proton + Tempol Hydroxylamine  (cytosol)
   Genes: 1154910.3.1852_56.peg

172. thiomethyl-sulphoxide-acetaminophen-glucuronide beta-glucuronidase
   Water + thiomethyl-sulphoxide-acetaminophen-glucuronide → D-glucuronate + thiomethyl-sulphoxide-conjugate-acetaminophen  (cytosol)
   Genes: 1154910.3.1852_56.peg

173. Eltrombopag M3 (Glucuronide Conjugate) beta-glucuronidase
   2 S-Adenosyl-L-homocysteine + Eltrombopag M3 (Glucuronide Conjugate) + 4 proton + 2 Nicotinamide adenine dinucleotide - reduced → 2 S-Adenosyl-L-methionine + D-glucuronate + 2 Nicotinamide adenine dinucleotide + Sb-611855 (Intermediate Of M3)  (cytosol)
   Genes: 1154910.3.1852_56.peg

174. glucuronide-conjugate of 3-methoxy-acetaminophen beta-glucuronidase
   S-Adenosyl-L-methionine + glucuronide-conjugate of 3-methoxy-acetaminophen + Water → 3-methoxy-acetaminophen + S-Adenosyl-L-homocysteine + D-glucuronate + proton  (cytosol)
   Genes: 1154910.3.1852_56.peg

Genes: 1154910.3.1852_56.peg, 1154910.3.1125.peg, 1154910.3.1623.peg

Subsystem: Drug metabolism